462367.0 (lanl/friendlyNets): Exchange and demand reactions
Organism: Flavisolibacter ginsengisoli
73 reactions.

Boundary reactions, extracellular space, both ways: H+; Adenosine; Fumarate; Succinate; Pb; L-alanylglycine; Deoxyuridine; ala-L-Thr-L; PPi; ala-L-glu-L; Cd2+; Inosine; Cytidine; Cu2+; Glycerol-3-phosphate; Thymidine; Cys-Gly; GLCN; NH3; K+; Nicotinamide ribonucleotide; Glycerol; Gly-Met; Phosphate; Deoxyadenosine; Uridine; ala-L-asp-L; Deoxycytidine; Gly-Phe; Xylose; Gly-Cys; Deoxyguanosine; Gly-Gln; Deoxyinosine; Amylotriose; Heme; Fe2+; Maltose; Zn2+; Gly-Tyr; Na+; Mn2+; Co2+; Guanosine; Cl-; 2-Oxoglutarate; Hg2+; Ala-Leu; D-Malate; gly-asp-L; gly-pro-L; Mg; Sulfate; Maltohexaose; Gly-Leu; gly-glu-L; Ala-Gln; met-L-ala-L; gly-asn-L; Ala-His; Adenine; Ala-Ala; H2O; fe3; O2; CO2.
Boundary reactions, cytosol, leaves the system: Biomass; glycogen(n-1); S-Adenosyl-4-methylthio-2-oxobutanoate.
Boundary reactions, extracellular space, leaves the system: 7-8-Diaminononanoate.
Boundary reactions, extracellular space, enters the system: Thiamine phosphate; Ca2+; 1,2-Diacyl-sn-glycerol dioctadecanoyl.